SRR9219873.asm1 (Gibbons-Lab/2021_microbiome_course_data): Transport, solvent extrusion
Organism: an organism or community that the file does not name
18 reactions and 11 genes.
The model file names no subsystems; reactions are grouped by the subsystem or pathway that their identifiers have in BiGG, VMH, KEGG or MetaCyc, so a group may be only a fragment of its pathway.

1. Ampicilin  transport out via proton antiport TtgABC system  cytoplasmexternal
   Ampicillin [cytosol] + H+ [periplasm] → Ampicillin [extracellular space] + H+ [cytosol]
   Genes: (k141_109_73 and k141_109_74 and k141_109_75) or (k141_134_32 and k141_134_33 and k141_64_5)

2. Ampicilin  transport out via proton antiport TtgABC system  periplasmexternal
   Ampicillin [periplasm] + H+ [periplasm] → Ampicillin [extracellular space] + H+ [cytosol]
   Genes: (k141_109_73 and k141_109_74 and k141_109_75) or (k141_134_32 and k141_134_33 and k141_64_5)

3. Chloramphenicol extrusion
   Chloramphenicol [cytosol] + H+ [periplasm] → Chloramphenicol [extracellular space] + H+ [cytosol]
   Genes: (k141_109_73 and k141_109_74 and k141_109_75) or (k141_134_32 and k141_134_33 and k141_64_5)

4. Chloramphenicol extrusion via ABC system
   ATP [cytosol] + Chloramphenicol [cytosol] + H2O [cytosol] → ADP [cytosol] + Chloramphenicol [extracellular space] + H+ [cytosol] + Phosphate [cytosol]
   Genes: k141_101_299

5. Formaldehyde extrusion pump
   Formaldehyde [cytosol] + H+ [periplasm] → Formaldehyde [extracellular space] + H+ [cytosol]
   Genes: k141_109_8 and k141_24_6

6. Formaldehyde extrusion  pp
   Formaldehyde [cytosol] + H+ [periplasm] → Formaldehyde [periplasm] + H+ [cytosol]
   Genes: k141_67_7

7. Indole transport out via proton antiport  cytosolexternal
   H+ [periplasm] + Indole [cytosol] → H+ [cytosol] + Indole [extracellular space]
   Genes: (k141_109_73 and k141_109_74 and k141_109_75) or (k141_134_32 and k141_134_33 and k141_64_5)

8. Indole transport out via proton antiport  periplasmexternal
   H+ [periplasm] + Indole [periplasm] → H+ [cytosol] + Indole [extracellular space]
   Genes: (k141_109_73 and k141_109_74 and k141_109_75) or (k141_134_32 and k141_134_33 and k141_64_5)

9. M xylene  transport out via proton antiport  cytosolexternal
   H+ [periplasm] + M-Xylene [cytosol] → H+ [cytosol] + M-Xylene [extracellular space]
   Genes: (k141_109_73 and k141_109_74 and k141_109_75) or (k141_134_32 and k141_134_33 and k141_64_5)

10. M xylene transport out via proton antiport  periplasmexternal
   H+ [periplasm] + M-Xylene [periplasm] → H+ [cytosol] + M-Xylene [extracellular space]
   Genes: (k141_109_73 and k141_109_74 and k141_109_75) or (k141_134_32 and k141_134_33 and k141_64_5)

11. Phenylethanol extrusiont via ABC system
   ATP [cytosol] + H2O [cytosol] + Phenylethyl alcohol [cytosol] → ADP [cytosol] + H+ [cytosol] + Phenylethyl alcohol [extracellular space] + Phosphate [cytosol]
   Genes: k141_101_299

12. P xylene  transport out via proton antiport  cytosolexternal
   H+ [periplasm] + P-methyltoluene [cytosol] → H+ [cytosol] + P-methyltoluene [extracellular space]
   Genes: (k141_109_73 and k141_109_74 and k141_109_75) or (k141_134_32 and k141_134_33 and k141_64_5)

13. P xylene transport out via proton antiport  periplasmexternal
   H+ [periplasm] + P-methyltoluene [periplasm] → H+ [cytosol] + P-methyltoluene [extracellular space]
   Genes: (k141_109_73 and k141_109_74 and k141_109_75) or (k141_134_32 and k141_134_33 and k141_64_5)

14. Toluene  transport out via proton antiport  cytosolexternal
   H+ [periplasm] + Toluene [cytosol] → H+ [cytosol] + Toluene [extracellular space]
   Genes: (k141_109_73 and k141_109_74 and k141_109_75) or (k141_134_32 and k141_134_33 and k141_64_5)

15. Toluene  transport out via proton antiport  cytosolperiplasm
   H+ [periplasm] + Toluene [cytosol] → H+ [cytosol] + Toluene [periplasm]
   Genes: k141_94_82

16. Toluene transport out via proton antiport  periplasmexternal
   H+ [periplasm] + Toluene [periplasm] → H+ [cytosol] + Toluene [extracellular space]
   Genes: (k141_109_73 and k141_109_74 and k141_109_75) or (k141_134_32 and k141_134_33 and k141_64_5)

17. Tetracycline transport via TtgABC  system
   H+ [periplasm] + Tetracycline [cytosol] → H+ [cytosol] + Tetracycline [extracellular space]
   Genes: (k141_109_73 and k141_109_74 and k141_109_75) or (k141_134_32 and k141_134_33 and k141_64_5)

18. Tetracycline Efflux  MSF
   H+ [periplasm] + Tetracycline [cytosol] → H+ [cytosol] + Tetracycline [periplasm]
   Genes: k141_94_82

Genes: k141_109_73, k141_109_74, k141_109_75, k141_134_32, k141_134_33, k141_64_5, k141_101_299, k141_109_8, k141_24_6, k141_67_7, k141_94_82